Cardiolipin Biosynthesis CL(14:0/i-17:0/i-21:0/24:0) (SMP0203965)

Organism: Homo sapiens
Category: Metabolite Pathway / Metabolic

Description:
Cardiolipin (CL) is an important component of the inner mitochondrial membrane where it constitutes about 20% of the total lipid composition. It is essential for the optimal function of numerous enzymes that are involved in mitochondrial energy metabolism (Wikipedia). Cardiolipin biosynthesis occurs mainly in the mitochondria, but there also exists an alternative synthesis route for CDP-diacylglycerol that takes place in the endoplasmic reticulum. This second route may supplement this pathway. All membrane-localized enzymes are coloured dark green in the image. First, dihydroxyacetone phosphate (or glycerone phosphate) from glycolysis is used by the cytosolic enzyme glycerol-3-phosphate dehydrogenase [NAD(+)] to synthesize sn-glycerol 3-phosphate. Second, the mitochondrial outer membrane enzyme glycerol-3-phosphate acyltransferase esterifies an acyl-group to the sn-1 position of sn-glycerol 3-phosphate to form 1-acyl-sn-glycerol 3-phosphate (lysophosphatidic acid or LPA). Third, the enzyme 1-acyl-sn-glycerol-3-phosphate acyltransferase converts LPA into phosphatidic acid (PA or 1,2-diacyl-sn-glycerol 3-phosphate) by esterifying an acyl-group to the sn-2 position of the glycerol backbone. PA is then transferred to the inner mitochondrial membrane to continue cardiolipin synthesis. Fourth, magnesium-dependent phosphatidate cytidylyltransferase catalyzes the conversion of PA into CDP-diacylglycerol. Fifth, CDP-diacylglycerol--glycerol-3-phosphate 3-phosphatidyltransferase synthesizes phosphatidylglycerophosphate (PGP). Sixth, phosphatidylglycerophosphatase and protein-tyrosine phosphatase dephosphorylates PGP to form phosphatidylglycerol (PG). Last, cardiolipin synthase catalyzes the synthesis of cardiolipin by transferring a phosphatidyl group from a second CDP-diacylglycerol to PG. It requires a divalent metal cation cofactor.

References:
PMID 16678169, PMID 21173190, PMID 22409430, PMID 18238778, PMID 16460752, PMID 24549054, PMID 7772607, PMID 14702039, PMID 17974005